1074049.0 (lanl/friendlyNets): Amino sugar and nucleotide sugar metabolism
Organism: Candidatus Burkholderia crenata
8 reactions and 7 genes.
The model file names no subsystems; reactions are grouped by the subsystem or pathway that their identifiers have in BiGG, VMH, KEGG or MetaCyc, so a group may be only a fragment of its pathway.

1. UDP-N-acetylmuramate:NADP+ oxidoreductase (rxn02285_c0), EC 1.1.1.158, 1.3.1.98
   NADP + UDP-MurNAc ⇌ UDP-N-acetylglucosamine enolpyruvate + NADPH + H+  (cytosol)
   Genes: WP_050380764.1

2. rxn07473 (rxn07473_c0), EC 1.1.1.305
   NAD + UDPglucuronate → NADH + CO2 + UDP-L-Ara4O  (cytosol)
   Genes: WP_050380641.1

3. rxn07474 (rxn07474_c0), EC 2.6.1.87, 2.6.1.92
   UDP-L-Ara4O + L-Glutamate ⇌ UDP-L-Ara4N + 2-Oxoglutarate  (cytosol)
   Genes: WP_050380637.1

4. rxn07475 (rxn07475_c0), EC 2.1.2.13
   10-Formyltetrahydrofolate + UDP-L-Ara4N ⇌ UDP-L-Ara4FN + H+ + Tetrahydrofolate  (cytosol)
   Genes: WP_050380640.1

5. Acetyl-CoA:D-glucosamine-1-phosphate N-acetyltransferase (rxn03638_c0), EC 2.3.1.157
   D-Glucosamine1-phosphate + Acetyl-CoA → N-Acetyl-D-glucosamine1-phosphate + CoA + H+  (cytosol)
   Genes: WP_050381776.1 and WP_050381776.1

6. UTP:N-acetyl-alpha-D-glucosamine-1-phosphate uridylyltransferase (rxn00293_c0), EC 2.7.7.23
   UTP + N-Acetyl-D-glucosamine1-phosphate → PPi + UDP-N-acetylglucosamine  (cytosol)
   Genes: WP_050381776.1 and WP_050381776.1

7. Phosphoenolpyruvate:UDP-N-acetyl-D-glucosamine 1-carboxyvinyl-transferase (rxn00461_c0), EC 2.5.1.7
   UDP-N-acetylglucosamine + Phosphoenolpyruvate → Phosphate + UDP-N-acetylglucosamine enolpyruvate  (cytosol)
   Genes: WP_050382018.1

8. D-Glucosamine 1-phosphate 1,6-phosphomutase (rxn01485_c0), EC 5.4.2.10
   D-Glucosamine1-phosphate ⇌ D-Glucosamine phosphate  (cytosol)
   Genes: WP_050382159.1